KBase model GCF_000145615.1: Exchange and demand reactions
Organism: Thermoanaerobacterium thermosaccharolyticum DSM 571
84 reactions.

Boundary reactions, extracellular space, leaves the system: CELB; Gly-Gln; CO2; Vitamin B12r; Gly-Tyr; Gly-Phe; Riboflavin; Galactose; Amylotriose; ala-L-asp-L; Thyminose; Gly-Cys; Thiamin; L-Lysine; ala-L-glu-L; Gly-Leu; D-Methionine; Salicin; Sorbitol; Dulcose; L-Isoleucine; Cytosine; D-Mannose; Hg2+; gly-glu-L; D-Mannitol; Sucrose; met-L-ala-L; L-Lactate; Maltose; gly-asn-L; HYXN; L-methionine R-oxide; Ala-His; Uracil; L-Tryptophan; Ursin; Xylose; Gly-Met; L-Leucine; Cys-Gly; Maltohexaose; ala-L-Thr-L; BIOT; D-Ribose; Ala-Gln; Cd2+; L-Valine; Cbl; L-alanylglycine; Ala-Leu; Glycerol; L-Methionine S-oxide; gly-pro-L; GLUM; gly-asp-L; L-Arabinose; Pb; Cadaverine; N-Acetyl-D-glucosamine; L-Methionine; TRHL; Vitamin B12; D-Fructose; Allantoin.
Boundary reactions, extracellular space, both ways: Fe2+; Co2+; Zn2+; Mg; Mn2+; Cl-; fe3; D-Glucose; NH3; Na+; Phosphate; Ca2+; K+; O2; H+; H2O; Cu2+; Sulfate.
Boundary reactions, cytosol, leaves the system: Biomass.